Sulfur cycle - Staphylococcus aureus subsp. aureus Z172 (MRSA/VISA)
KEGG pathway sauz01320
Organism: Staphylococcus aureus subsp. aureus Z172 (MRSA/VISA) (Prokaryotes > Bacteria > Bacilli > Staphylococcus)
Derived from the reference map by orthology, which does not show that the pathway is active here.
Class: Pathway map

Sulfur is one of the six most common chemical elements CHNOPS that constitute living organisms. This map shows a biogeochemical cycle of sulfur compounds and how different microorganisms are responsible for chemical transformations under different environments including atmospheric, hydrospheric and lithospheric environments. Details of chemical reactions and responsible enzymes are shown in map00920 for Sulfur metabolism. Here chemical transformations are represented by KEGG modules, including sulfur reduction from elemental sulfur to hydrogen sulfide by sulfur-reducing bacteria and archaea, sulfide oxidation from hydrogen sulfide to elemental sulfur by sulfur-oxidizing phototrophs, sulfur oxidataion from thiosulfate to sulfate by sulfur-oxidizing chemotrophs, dissimilatory sulfate reduction by sulfate-reducing bacteria and archaea, and assimilatory sulfate reduction by both prokaryotes and eukaryotes excluding animals.

## Reactions
- Sulfite => Hydrogen sulfide. Hydrogen sulfide + 3 NADP+ + 3 H2O <=> Sulfite + 3 NADPH + 3 H+ (R00858, EC 1.8.1.2). Catalysed by sulfite reductase (NADPH) flavoprotein alpha-component: cysJ (SAZ172_2738).
- Hydrogen sulfide => L-Cysteine. O-Acetyl-L-serine + Hydrogen sulfide <=> L-Cysteine + Acetate (R00897, EC 2.5.1.47). Catalysed by cysteine synthase: SAZ172_0515.

## Other genes on the map
- SAZ172_0718: Hypothetical protein [K16937; EC 1.8.5.2]

## Modules complete in this genome
- Cysteine biosynthesis, serine => cysteine (M00021)
